Sulfur metabolism in Eggerthella lenta
Subsystem of 84112.3 (emmamglass/PATHGENN), a genome-scale metabolic model of Eggerthella lenta. It holds 6 reactions and 47 genes.
The model file names no subsystems; reactions are grouped by the subsystem or pathway that their identifiers have in BiGG, VMH, KEGG or MetaCyc, so a group may be only a fragment of its pathway.
Gene identifiers with a prefix, such as bto:WQG_10790, appear to be sequence matches in KEGG and can belong to other species.

1. dimethyl sulfide:menaquinone oxidoreductase, EC 1.8.5.3
   Methyl sulfide + mql7 + H2O ⇌ DMSO + Menaquinol  (cytosol)
   Genes: bto:WQG_10790 or rge:RGE_20300 or hala:Hrd1104_12380 or ele:Elen_0464 or enl:A3UG_07500 or pmib:BB2000_1210 or ddh:Desde_1874 or hmu:Hmuk_3264 or mta:Moth_1388 or hlc:CHINAEXTREME20680 or hab:SG26_16945 or mann:GM695_10070 or hale:G3A49_07265 or pul:NT08PM_1635 or hsn:DV733_15210 or ele:Elen_0463 or aeq:AEQU_0195 or aeq:AEQU_0197 or halq:Hrr1229_017710 or kmi:VW41_07160 or hvo:HVO_B0363 or cui:AFK65_09730 or sth:STH2330 or asu:Asuc_1521 or hme:HFX_2209 or ele:Elen_2790 or hhsr:HSR6_0501 or ele:Elen_0423 or dhd:Dhaf_1277 or ppr:PBPRB0329 or baci:B1NLA3E_19165 or ele:Elen_0466 or lpv:HYN51_07055 or vaf:D1115_21320

2. 3'-Phospho-5'-Adenylyl Sulfate 3'-Phosphohydrolase, EC 3.1.3.7
   3-phosphoadenylylsulfate + H2O → APS + Phosphate  (cytosol)
   Genes: ele:Elen_1808

3. Phosphoadenylyl-Sulfate Reductase (Thioredoxin), EC 1.8.4.8
   3-phosphoadenylylsulfate + trdrd ⇌ Adenosine 3-5-bisphosphate + H+ + Sulfite + trdox  (cytosol)
   Genes: tuz:TUZN_0661

4. Sulfite:ferricytochrome-c oxidoreductase, EC 1.8.2.1
   Sulfite + 2 Cytochrome c3+ + H2O ⇌ Sulfate + 2 Cytochrome c2+ + 3 H+  (cytosol)
   Genes: cup:BKK80_31025 or brk:CWS35_38115 or ais:BUW96_27210 or axy:AXYL_00293 or achr:C2U31_06505 or amim:MIM_c12620 or drg:H9K76_00570 or miv:C4E04_02845 or cuh:BJN34_25440

5. alkanesulfonate, reduced-FMN:oxygen oxidoreductase, EC 1.14.14.5
   Alkanesulfonate + O2 + FMNH2 ⇌ H2O + FMN + Sulfite + RCHO  (cytosol)
   Genes: cfon:HZU75_16575

6. Sulfite oxidase, EC 1.8.3.1
   H2O + O2 + Sulfite → H2O2 + Sulfate + H+  (cytosol)
   Genes: mur:EQY75_08265